Fatty acid biosynthesis in Bacteroides sp. 3_1_13
Subsystem of 457389.0 (lanl/friendlyNets), a genome-scale metabolic model of Bacteroides sp. 3_1_13. It holds 36 reactions and 25 genes.
The model file names no subsystems; reactions are grouped by the subsystem or pathway that their identifiers have in BiGG, VMH, KEGG or MetaCyc, so a group may be only a fragment of its pathway.

reaction | equation | compartment | EC | gene rule | PMID
(3R)-3-Hydroxybutanoyl-[acyl-carrier-protein] hydro-lyase | (R)-3-Hydroxyoctanoyl-[acyl-carrier protein] <=> (2E)-Octenoyl-[acp] + H2O | cytosol | 2.3.1.85, 2.3.1.86, 4.2.1.58 | WP_004301699.1 | -
Octanoyl-[acyl-carrier protein]:malonyl-CoA C-acyltransferase(decarboxylating, oxoacyl- and enoyl-reducing) | NADH + H+ + (2E)-Octenoyl-[acp] => NAD + Octanoyl-ACP | cytosol | 1.3.1.9, 2.3.1.86 | WP_004301687.1 | -
fatty-acyl-ACP hydrolase | Octanoyl-ACP + H2O => octanoate + H+ + ACP | cytosol | 3.1.2.-, 3.1.2.14 | WP_008015591.1 | -
[Acyl-carrier-protein] acetyltransferase | hexadecanoyl-acp + CoA + H+ <=> Palmitoyl-CoA + ACP | cytosol | - | WP_004316407.1 | -
Malonyl-CoA:[acyl-carrier-protein] S-malonyltransferase | H+ + Malonyl-CoA + ACP <=> CoA + Malonyl-acyl-carrierprotein- | cytosol | 2.3.1.39, 2.3.1.85, 2.3.1.86 | WP_004316407.1 or WP_002558672.1 or WP_004305450.1 or WP_008020527.1 | -
butyryl-[acyl-carrier protein]:malonyl-[acyl-carrier-protein] C-acyltransferase (decarboxylating) | Butyryl-ACP + Malonyl-acyl-carrierprotein- => 3-Oxohexanoyl-[acp] + CO2 + ACP | cytosol | 2.3.1.179, 2.3.1.180, 2.3.1.41 | WP_008020539.1 or WP_004315552.1 or WP_049701833.1 or WP_049701834.1 | -
(3R)-3-Hydroxyhexanoyl-[acyl-carrier-protein]:NADP+ oxidoreductase | D-3-Hydroxyhexanoyl-[acp] + NADP <=> NADPH + 3-Oxohexanoyl-[acp] | cytosol | 1.1.1.100, 2.3.1.85, 2.3.1.86 | WP_004299904.1 | -
acetyl-CoA:[acyl-carrier-protein] S-acetyltransferase | Acetyl-CoA + ACP <=> CoA + Acetyl-ACP | cytosol | 2.3.1.179, 2.3.1.180, 2.3.1.38 | WP_002558672.1 or WP_004305450.1 or WP_008020527.1 | -
Acyl-[acyl-carrier-protein]:malonyl-[acyl-carrier-protein] C-acyltransferase (decarboxylating) | Acetyl-ACP + Malonyl-acyl-carrierprotein- => CO2 + Acetoacetyl-ACP + ACP | cytosol | 2.3.1.179, 2.3.1.180, 2.3.1.41 | WP_008020539.1 or WP_004315552.1 or WP_049701833.1 or WP_049701834.1 | -
(3R)-3-Hydroxybutanoyl-[acyl-carrier protein]:NADP+ oxidoreductase | NADP + (R)-3-Hydroxybutanoyl-[acyl-carrier protein] <=> NADPH + Acetoacetyl-ACP | cytosol | 1.1.1.100, 2.3.1.85, 2.3.1.86 | WP_004299904.1 | -
hexanoyl-[acyl-carrier protein]:malonyl-[acyl-carrier-protein] C-acyltransferase (decarboxylating) | Hexanoyl-ACP + H+ + Malonyl-acyl-carrierprotein- => 3-oxooctanoyl-acp + CO2 + ACP | cytosol | 2.3.1.179, 2.3.1.180, 2.3.1.41 | WP_008020539.1 or WP_004315552.1 or WP_049701833.1 or WP_049701834.1 | -
(3R)-3-Hydroxyoctanoyl-[acyl-carrier-protein]:NADP+ oxidoreductase | NADP + (R)-3-Hydroxyoctanoyl-[acyl-carrier protein] <=> NADPH + H+ + 3-oxooctanoyl-acp | cytosol | 1.1.1.100, 2.3.1.85, 2.3.1.86 | WP_004299904.1 | -
FabH | Acetyl-CoA + Malonyl-acyl-carrierprotein- => Acetoacetyl-ACP + CoA + CO2 | cytosol | 2.3.1.180 | WP_049702934.1 or WP_049701803.1 | -
Decanoyl-[acyl-carrier protein]:malonyl-[acyl-carrier-protein] C-acyltransferase (decarboxylating) | Decanoyl-ACP + Malonyl-acyl-carrierprotein- => 3-oxododecanoyl-acp + CO2 + ACP | cytosol | 2.3.1.179, 2.3.1.180, 2.3.1.41 | WP_008020539.1 or WP_004315552.1 or WP_049701833.1 or WP_049701834.1 | -
(3R)-3-Hydroxydodecanoyl-[acyl-carrier-protein]:NADP+ oxidoreductase | D-3-Hydroxydodecanoyl-[acp] + NADP <=> NADPH + 3-oxododecanoyl-acp | cytosol | 1.1.1.100, 2.3.1.85, 2.3.1.86 | WP_004299904.1 | -
dodecanoyl-[acyl-carrier-protein]:malonyl-[acyl-carrier-protein] C-acyltransferase (decarboxylating) | Dodecanoyl-ACP + Malonyl-acyl-carrierprotein- => 3-oxotetradecanoyl-acp + CO2 + ACP | cytosol | 2.3.1.179, 2.3.1.180, 2.3.1.41 | WP_008020539.1 or WP_004315552.1 or WP_049701833.1 or WP_049701834.1 | -
(3R)-3-Hydroxytetradecanoyl-[acyl-carrier-protein]:NADP+ oxidoreductase | NADP + HMA <=> NADPH + 3-oxotetradecanoyl-acp | cytosol | 1.1.1.100, 2.3.1.85, 2.3.1.86 | WP_004299904.1 | -
Tetradecanoyl-[acyl-carrier protein]:malonyl-[acyl-carrier-protein] C-acyltransferase (decarboxylating) | Myristoyl-ACP + Malonyl-acyl-carrierprotein- => CO2 + 3-oxohexadecanoyl-acp + ACP | cytosol | 2.3.1.179, 2.3.1.180, 2.3.1.41 | WP_008020539.1 or WP_004315552.1 or WP_049701833.1 or WP_049701834.1 | -
(3R)-3-Hydroxypalmitoyl-[acyl-carrier-protein]:NADP+ oxidoreductase | R-3-hydroxypalmitoyl-acyl-carrierprotein- + NADP <=> 3-oxohexadecanoyl-acp + NADPH | cytosol | 1.1.1.100, 2.3.1.85, 2.3.1.86 | WP_004299904.1 | -
Octanoyl-[acyl-carrier protein]:malonyl-[acyl-carrier-protein] C-acyltransferase (decarboxylating) | Octanoyl-ACP + Malonyl-acyl-carrierprotein- => CO2 + 3-oxodecanoyl-acp + ACP | cytosol | 2.3.1.179, 2.3.1.180, 2.3.1.41 | WP_008020539.1 or WP_004315552.1 or WP_049701833.1 or WP_049701834.1 | -
(3R)-3-Hydroxydecanoyl-[acyl-carrier-protein]:NADP+ oxidoreductase | (R)-3-Hydroxydecanoyl-[acyl-carrier protein] + NADP <=> 3-oxodecanoyl-acp + NADPH + H+ | cytosol | 1.1.1.100, 2.3.1.85, 2.3.1.86 | WP_004299904.1 | -
(3R)-3-Hydroxybutanoyl-[acyl-carrier-protein] hydro-lyase | (R)-3-Hydroxybutanoyl-[acyl-carrier protein] <=> But-2-enoyl-[acyl-carrier protein] + H2O | cytosol | 4.2.1.58 | WP_004301699.1 | -
Butyryl-[acyl-carrier protein]:malonyl-CoA C-acyltransferase(decarboxylating, oxoacyl- and enoyl-reducing) | NADH + 2 H+ + But-2-enoyl-[acyl-carrier protein] => NAD + Butyryl-ACP | cytosol | 1.3.1.9, 2.3.1.86 | WP_004301687.1 | -
Decanoyl-[acyl-carrier protein]:malonyl-CoA C-acyltransferase(decarboxylating, oxoacyl- and enoyl-reducing) | (2E)-Decenoyl-[acp] + NADH + 2 H+ => NAD + Decanoyl-ACP | cytosol | 1.3.1.9, 2.3.1.86 | WP_004301687.1 | -
fatty-acyl-ACP hydrolase | H2O + Decanoyl-ACP => Decanoate + H+ + ACP | cytosol | 3.1.2.-, 3.1.2.14 | WP_008015591.1 | -
(3R)-3-Hydroxybutanoyl-[acyl-carrier-protein] hydro-lyase | D-3-Hydroxyhexanoyl-[acp] <=> (2E)-Hexenoyl-[acp] + H2O | cytosol | 2.3.1.85, 2.3.1.86, 4.2.1.58 | WP_004301699.1 | -
Hexanoyl-[acyl-carrier protein]:malonyl-CoA C-acyltransferase(decarboxylating, oxoacyl- and enoyl-reducing) | NADH + H+ + (2E)-Hexenoyl-[acp] => NAD + Hexanoyl-ACP | cytosol | 1.3.1.9, 2.3.1.86 | WP_004301687.1 | -
(3R)-3-Hydroxybutanoyl-[acyl-carrier-protein] hydro-lyase | D-3-Hydroxydodecanoyl-[acp] <=> H2O + (2E)-Dodecenoyl-[acp] | cytosol | 2.3.1.85, 2.3.1.86, 4.2.1.58 | WP_004301699.1 | -
Dodecanoyl-[acyl-carrier protein]:malonyl-CoA C-acyltransferase(decarboxylating, oxoacyl- and enoyl-reducing) | (2E)-Dodecenoyl-[acp] + NADH + 2 H+ => Dodecanoyl-ACP + NAD | cytosol | 1.3.1.9, 2.3.1.86 | WP_004301687.1 | -
Dodecanoyl-[acyl-carrier-protein] hydrolase | H2O + Dodecanoyl-ACP => ddca + H+ + ACP | cytosol | 3.1.2.14, 3.1.2.21 | WP_008015591.1 | -
Acetyl-CoA:carbon-dioxide ligase (ADP-forming) | ATP + Acetyl-CoA + H2CO3 => ADP + Phosphate + H+ + Malonyl-CoA | cytosol | 6.4.1.2 | WP_004314805.1 or WP_004316078.1 or WP_008025626.1 or WP_004300895.1 or WP_004316076.1 or WP_032811991.1 or WP_004314805.1 or WP_004316078.1 | -
Tetradecanoyl-[acyl-carrier protein]:malonyl-CoA C-acyltransferase(decarboxylating, oxoacyl- and enoyl-reducing) | (2E)-Tetradecenoyl-[acp] + NADH + 2 H+ => NAD + Myristoyl-ACP | cytosol | 1.3.1.9, 2.3.1.86 | WP_004301687.1 | -
(3R)-3-Hydroxypalmitoyl-[acyl-carrier-protein] hydro-lyase | R-3-hydroxypalmitoyl-acyl-carrierprotein- <=> H2O + (2E)-Hexadecenoyl-[acp] | cytosol | 2.3.1.85, 2.3.1.86, 4.2.1.61 | WP_004301699.1 | -
Hexadecanoyl-[acyl-carrier protein]:malonyl-CoA C-acyltransferase(decarboxylating, oxoacyl- and enoyl-reducing) | (2E)-Hexadecenoyl-[acp] + NADH + H+ => NAD + hexadecanoyl-acp | cytosol | 1.3.1.9, 2.3.1.86 | WP_004301687.1 | -
Oleoyl-[acyl-carrier-protein] hydrolase | H2O + hexadecanoyl-acp => Palmitate + ACP | cytosol | 2.3.1.85, 3.1.2.14 | WP_008015591.1 | -
Palmitate:CoA ligase (AMP-forming) | ATP + CoA + Palmitate => PPi + AMP + H+ + Palmitoyl-CoA | cytosol | 6.2.1.3 | WP_049701275.1 or WP_049702050.1 or WP_004316977.1 or WP_008024263.1 or WP_008022073.1 | -

Genes: WP_004301699.1, WP_008020539.1, WP_004315552.1, WP_049701833.1, WP_049701834.1, WP_004301687.1, WP_049702934.1, WP_049701803.1, WP_004316407.1, WP_004299904.1, WP_008015591.1, WP_002558672.1, WP_004305450.1, WP_008020527.1, WP_049701275.1, WP_049702050.1, WP_004316977.1, WP_008024263.1, WP_008022073.1, WP_004314805.1, WP_004316078.1, WP_008025626.1, WP_004300895.1, WP_004316076.1, WP_032811991.1